One subsystem of AGORA2 Streptococcus mutans AC4446, a genome-scale metabolic model of Streptococcus mutans AC4446, version 2.01: 5 reactions and 11 genes.

1. Aminobutyraldehyde Dehydrogenase, EC 1.2.1.-, 1.2.1.19, 1.2.1.3
   4-Aminobutanal + Water + Nicotinamide adenine dinucleotide -> 4-Aminobutanoate + 2 proton + Nicotinamide adenine dinucleotide - reduced  (cytosol)
   Genes: D819_RS05360 or WP_002277970.1

2. beta-Alanyl-CoA cmmonia-lyase
   beta-Alanyl-CoA <-> proton + Ammonium + acryloyl-CoA(4-)  (cytosol)
   Genes: D819_RS08275 or WP_002262512.1

3. beta-Alanyl-N(pai)-methyl-L-histidine hydrolase
   Anserine + Water <-> 3-Methylhistidine + beta-alanine  (cytosol)
   Genes: D819_RS02890

4. N-(D-1-carboxyethyl)-beta-alanine:NAD+ oxidoreductase(beta-alanine-forming)
   beta-Alanopine + Water + Nicotinamide adenine dinucleotide <-> beta-alanine + proton + Nicotinamide adenine dinucleotide - reduced + Pyruvate  (cytosol)
   Genes: I6L88_RS04590 [WP_002262814.1] or D819_RS05545

5. N-Acetyl-beta-alanine amidohydrolase
   Water + N-Acetyl-beta-alanine <-> Acetate + beta-alanine  (cytosol)
   Genes: D819_RS07810 or WP_032506146.1 or D819_RS07805 or WP_019312723.1

Genes: D819_RS05360, WP_002277970.1, D819_RS08275, WP_002262512.1, D819_RS02890, I6L88_RS04590, D819_RS05545, D819_RS07810, WP_032506146.1, D819_RS07805, WP_019312723.1

Subsystem: Beta-alanine metabolism